mbry_add_from_modelseed_4.xml_model (xinlia/BuildGEM): Tryptophan metabolism
Organism: Methylocystis bryophila
16 reactions.
The model file names no subsystems; reactions are grouped by the subsystem or pathway that their identifiers have in BiGG, VMH, KEGG or MetaCyc, so a group may be only a fragment of its pathway.

1. Hydorogen-peroxide:hydrogen-peroxide oxidoreductase, EC 1.11.1.21, 1.11.1.6
   2 3-Hydroxyanthranilate + 4 O2 => 2 O2- + Cinnavalininate + 2 H2O2 + 2 H+  (cytosol)
   KEGG R02670; MetaNetX MNXR136769, MNXR107655

2. 5-Hydroxykynurenamine:oxygen oxidoreductase(deaminating)(flavin-containing), EC 1.4.3.4
   5-Hydroxykynurenamine + O2 => Quinoline-4,6-diol + NH3 + H2O2  (cytosol)
   KEGG R04908; MetaNetX MNXR109209, MNXR95086

3. 5-Hydroxykynurenamine decarboxy-lyase, EC 4.1.1.28
   CO2 + 5-Hydroxykynurenamine => 5-Hydroxykynurenine + H+  (cytosol)
   Rhea 31222; KEGG R04909; MetaNetX MNXR109210

4. 2-oxoadipate dehydrogenase complex, EC 1.2.4.2, 2.3.1.61, 1.8.1.4
   2-Oxoadipate + NAD + CoA => Glutaryl-CoA + NADH + CO2  (cytosol)
   Rhea 30796, 30798; KEGG R01933; MetaNetX MNXR94818

5. 5-hydroxy-L-tryptophan:oxygen 2,3-dioxygenase (indole-decyclizing), EC 1.13.11.52
   O2 + 5-Hydroxy-L-tryptophan => 5-Hydroxy-N-formylkynurenine  (cytosol)
   KEGG R02702; MetaNetX MNXR139135

6. Indole-3-acetamide amidohydrolase, EC 3.5.1.4
   Indole-3-acetamide + H2O => NH3 + Indoleacetate  (cytosol)
   Rhea 34372, 34374; KEGG R03096; MetaNetX MNXR95814

7. L-tryptophan:oxygen 2,3-oxidoreductase (decyclizing), EC 1.13.11.11, 1.13.11.52
   O2 + L-Tryptophan => N-Formylkynurenine  (cytosol)
   Rhea 24539; KEGG R00678; MetaNetX MNXR140843, MNXR104944

8. melatonin:oxygen 2,3-dioxygenase (indole-decyclizing), EC 1.13.11.52
   Melatonin + O2 => Formyl-N-acetyl-5-methoxykynurenamine  (cytosol)
   KEGG R03628; MetaNetX MNXR108308

9. 3-Hydroxykynurenamine:oxygen oxidoreductase(deaminating)(flavin-containing), EC 1.4.3.4
   3-Hydroxykynurenamine + O2 => Quinoline-4,8-diol + NH3 + H2O2  (cytosol)
   KEGG R04907; MetaNetX MNXR94907

10. 5-Hydroxy-L-tryptophan decarboxy-lyase, EC 4.1.1.28
   5-Hydroxy-L-tryptophan + H+ => CO2 + Serotonin  (cytosol)
   Rhea 18536; KEGG R02701; MetaNetX MNXR139134

11. 5-Hydroxytryptamine:oxygen oxidoreductase(deaminating)(flavin-containing), EC 1.4.3.4
   H2O + O2 + Serotonin => 5-Hydroxyindoleacetaldehyde + NH3 + H2O2  (cytosol)
   KEGG R02908; MetaNetX MNXR95082

12. 5-Hydroxyindoleacetaldehyde:NAD+ oxidoreductase, EC 1.2.1.3
   H2O + NAD + 5-Hydroxyindoleacetaldehyde => 5-Hydroxyindoleacetate + NADH + 2 H+  (cytosol)
   Rhea 31216, 31218; KEGG R04903; MetaNetX MNXR109205

13. 5-hydroxytryptamine:oxygen 2,3-dioxygenase (indole-decyclizing), EC 1.13.11.52
   Serotonin + O2 => Formyl-5-hydroxykynurenamine  (cytosol)
   KEGG R02909; MetaNetX MNXR107819

14. L-Tryptophan decarboxy-lyase, EC 4.1.1.105, 4.1.1.28
   L-Tryptophan + H+ => Tryptamine + CO2  (cytosol)
   Rhea 30342, 30340; KEGG R00685; MetaNetX MNXR101250

15. Tryptamine:oxygen oxidoreductase(deaminating)(flavin-containing), EC 1.4.3.22, 1.4.3.4, 1.4.3.6
   H2O + O2 + Tryptamine => NH3 + H2O2 + Indoleacetaldehyde  (cytosol)
   KEGG R02173; MetaNetX MNXR140379, MNXR104952

16. Indole-3-acetaldehyde:NAD+ oxidoreductase, EC 1.2.1.3
   Indoleacetaldehyde + H2O + NAD => Indoleacetate + NADH + 2 H+  (cytosol)
   Rhea 30870; KEGG R02678; MetaNetX MNXR95744, MNXR140174